GLUTATHIONE METABOLISM in an organism or community that the file does not name
Subsystem of reduced_model_CF_WT_P2_Bio143 (LewisLabUCSD/iCHO3K), a genome-scale metabolic model of an organism or community that the file does not name. It holds 16 reactions and 19 genes.

1. persulfide dioxygenase (PRSDO)
   h2o + o2 + s-sulfanylglutathione -> H+ + reduced glutathione + sulfurous acid  (mitochondrion)
   Genes: Ethe1

2. glutathione peroxidase and catalase, mitochondria (GTHP_CAT_m)
   2 reduced glutathione + 3 hydrogen peroxide -> 4 h2o + o2 + oxidized glutathione  (mitochondrion)
   Genes: Gpx4

3. glutathione:NAD+ oxidoreductase Glutamate metabolism EC:1.8.1.7 (r0022)
   NAD+ + 2 reduced glutathione <-> H+ + NADH + oxidized glutathione  (mitochondrion)
   Genes: Gsr

4. glutathione peroxidase, mitochondria (GTHPm), EC 1.11.1.9
   2 reduced glutathione + hydrogen peroxide -> 2 h2o + oxidized glutathione  (mitochondrion)
   Genes: Gpx4 or Prdx3 or Gpx1

5. glutathione peroxidase (e) (GTHPe), EC 1.11.1.9
   hydrogen peroxide + 2 reduced glutathione -> 2 h2o + oxidized glutathione  (extracellular space)
   Genes: Gpx3 or Gpx6 or Gpx7 or Gpx2 or Gpx1

6. gamma-glutamyltranspeptidase Glutathione metabolism EC:3.4.11.4 (r0130)
   h2o + reduced glutathione <-> cys gly c5h10n2o3s + l-glutamate(1-)  (extracellular space)
   Genes: (Ggt5 or Ggt1 or Ggt1 or Ggt7 or Ggt6) or ((Ggt5 or Ggt1 or Ggt1 or Ggt7 or Ggt6) and Ggt1)

7. alanyl aminopeptidase (cys-gly) (AMPTASECG), EC 3.4.11.1, 3.4.11.2, 3.4.11.23
   h2o + cys gly c5h10n2o3s -> glycine + l-cysteine  (cytosol)
   Genes: Anpep

8. Gamma-glutamylcysteine synthetase (GLUCYS), EC 6.3.2.2
   atp c10h12n5o13p3 + l-glutamate(1-) + l-cysteine -> H+ + phosphate + adp c10h12n5o10p2 + gamma-l-glutamyl-l-cysteine  (cytosol)
   Genes: Gclc and Gclm

9. glutathione synthetase (GTHS), EC 6.3.2.3
   atp c10h12n5o13p3 + glycine + gamma-l-glutamyl-l-cysteine -> H+ + reduced glutathione + phosphate + adp c10h12n5o10p2  (cytosol)
   Genes: Gss

10. glutathione peroxidase (GTHP)
   hydrogen peroxide + 2 reduced glutathione -> 2 h2o + oxidized glutathione  (cytosol)
   Genes: Gpx2 or Gpx1 or Gpx4 or Gpx7

11. glutathione:NAD+ oxidoreductase Glutamate metabolism EC:1.8.1.7 (r0021)
   NAD+ + 2 reduced glutathione <-> H+ + NADH + oxidized glutathione  (cytosol)
   Genes: Gsr

12. glutathione peroxidase and catalase (GTHP_CAT)
   3 hydrogen peroxide + 2 reduced glutathione -> 4 h2o + o2 + oxidized glutathione  (cytosol)
   Genes: Gpx2 or Gpx1 or Gpx4 or Gpx7 or Cat

13. g-glutamyltransferase (e) (GTMLTe)
   l-alanine [cytosol] + reduced glutathione [cytosol] -> cys gly c5h10n2o3s [extracellular space] + 5 l glutamyl l alanine c8h13n2o5 [extracellular space]
   Genes: Ggt1

14. gamma-glutamylcyclotransferase (GGLUCT)
   5 l glutamyl l alanine c8h13n2o5 [extracellular space] -> l-alanine [cytosol] + 5-oxoproline [cytosol]
   Genes: Ggct

15. gamma-glutamyltranspeptidase Glutathione metabolism EC:3.4.11.4 (r0129)
   h2o + reduced glutathione -> l-glutamate(1-) + cys gly c5h10n2o3s  (cytosol)
   Genes: (Ggt5 or Ggt1 or Ggt1 or Ggt7 or Ggt6) or ((Ggt5 or Ggt1 or Ggt1 or Ggt7 or Ggt6) and Ggt1)

16. (5-L-Glutamyl)-L-amino-acid 5-glutamyltransferase (cyclizing) (r0568), EC 2.3.2.4
   gamma-l-glutamyl-l-cysteine -> l-cysteine + 5-oxoproline  (cytosol)
   Genes: Ggct

Genes: Ethe1, Anpep, Ggct, Gclc, Gclm, Gpx2, Gpx1, Gpx4, Gpx7, Cat, Gpx3, Gpx6, Prdx3, Gss, Ggt1, Gsr, Ggt5, Ggt7, Ggt6